One subsystem of AGORA2 Lactobacillus rhamnosus R0011, a genome-scale metabolic model of Lactobacillus rhamnosus R0011, version 2.01: 13 reactions and 5 genes.
Reactions are grouped by the subsystem they have in other AGORA2 strains.

- ATP + Cobinamide + proton ⇌ Adenosyl cobinamide + triphosphate(5-) in the cytoplasm. Cobinamide adenyltransferase (EC 2.5.1.17), no gene assigned. MetaNetX MNXR81868.
- adenosyl-cobyric acid + 1-Aminopropan-2-ol ⇌ Adenosyl cobinamide + Water in the cytoplasm. adenosylcobinamide amidohydrolase (EC 3.5.1.90), encoded by WP_005710033.1 or WP_005714449.1. MetaNetX MNXR81558.
- Adenosyl cobinamide + ATP → Adenosyl cobinamide phosphate + ADP + proton in the cytoplasm. Adenosyl cobinamide kinase (EC 2.7.1.156), no gene assigned. MetaNetX MNXR81559.
- Adenosyl cobinamide phosphate + GTP + proton → Adenosine-GDP-cobinamide + Diphosphate in the cytoplasm. Adenosyl cobinamide phosphate guanyltransferase (EC 2.7.1.156), no gene assigned. MetaNetX MNXR356.
- Adenosine-GDP-cobinamide + N1-(alpha-D-ribosyl)-5,6-dimethylbenzimidazole → Adenosylcobalamin + GMP + proton in the cytoplasm. Adenosylcobalamin 5-phosphate synthase (EC 3.1.3.73), no gene assigned. MetaNetX MNXR81563.
- 2 S-Adenosyl-L-methionine + Coproporphyrinogen III → 2 Carbon dioxide + 2 5-Deoxyadenosine + 2 L-methionine + Protoporphyrinogen IX in the cytoplasm. Oxygen Independent coproporphyrinogen-III oxidase (EC 1.3.99.22), encoded by R0011_RS10235. MetaNetX MNXR1273.
- 3 Fumarate + Protoporphyrinogen IX → Protoporphyrin + 3 Succinate in the cytoplasm. protoporphyrinogen oxidase (anaerobic) (EC 1.3.3.4), no gene assigned. MetaNetX MNXR69778.
- ATP + Cob(I)yrinate a,c diamide + proton → Adenosyl cobyrinate diamide + triphosphate(5-) in the cytoplasm. cob(I)yrinic acid a,c-diamide adenosyltransferase (EC 2.5.1.17), encoded by 880592.5.2147_30.peg. MetaNetX MNXR82082.
- Adenosyl cobyrinate diamide + 4 ATP + 4 L-glutamine + 4 Water → adenosyl-cobyric acid + 4 ADP + 4 L-glutamate + 4 proton + 4 hydrogenphosphate in the cytoplasm. adenosylcobyric acid synthase (glutamine-hydrolysing) (EC 6.3.5.10), encoded by 880592.5.1606.peg. MetaNetX MNXR81554.
- N1-(5-Phospho-alpha-D-ribosyl)-5,6-dimethylbenzimidazole + Water → hydrogenphosphate + N1-(alpha-D-ribosyl)-5,6-dimethylbenzimidazole in the cytoplasm. alpha-ribazole 5-phosphate phosphatase (EC 3.1.3.-), no gene assigned. MetaNetX MNXR4671.
- 2 S-Adenosyl-L-methionine + Uroporphyrinogen III → 2 S-Adenosyl-L-homocysteine + dihydrosirohydrochlorin + proton in the cytoplasm. uroporphyrinogen methyltransferase (EC 2.1.1.107), no gene assigned. MetaNetX MNXR5286.
- dihydrosirohydrochlorin + Nicotinamide adenine dinucleotide → proton + Nicotinamide adenine dinucleotide - reduced + sirohydrochlorin in the cytoplasm. sirohydrochlorin dehydrogenase (NAD) (EC 1.3.1.76, 2.1.1.107), no gene assigned. MetaNetX MNXR69898.
- Fe2+ + sirohydrochlorin → 3 proton + Siroheme in the cytoplasm. sirohydrochlorin ferrochelatase (EC 2.1.1.107, 1.3.1.76, 4.99.1.4), no gene assigned. MetaNetX MNXR69900.

Genes: WP_005710033.1, WP_005714449.1, 880592.5.1606.peg, R0011_RS10235, 880592.5.2147_30.peg

Subsystem: Vitamin B12 metabolism